Metabolic pathways - Tetraodon nigroviridis (spotted green pufferfish) (part 6 of 13)
KEGG pathway tng01100
Organism: Tetraodon nigroviridis (spotted green pufferfish) (Eukaryotes > Animals > Fishes > other Teleostei)
The steps and any description are KEGG's general ones. This genome's genes are matched to them by orthology.
Only part of this genome's gene assignments is listed here.

[Heme biosynthesis, bacteria, glutamyl-tRNA => coproporphyrin III => heme (module M00926, partly present)]
Step 7: Coproporphyrinogen III <=> Coproporphyrin III. Coproporphyrinogen III + 3 Oxygen <=> Coproporphyrin III + 3 Hydrogen peroxide (R04178, EC 1.3.3.15). Catalysed by protoporphyrinogen/coproporphyrinogen III oxidase: GSTEN00021979G001.
Step 8: Coproporphyrin III <=> Fe-coproporphyrin III. Fe-coproporphyrin III + 2 H+ <=> Coproporphyrin III + Fe2+ (R11329, EC 4.99.1.9). Catalysed by protoporphyrin/coproporphyrin ferrochelatase: GSTEN00013956G001.
Step 9: Fe-coproporphyrin III <=> Heme. Reaction R11522.

[Tyrosine degradation, tyrosine => homogentisate (module M00044, partly present)]
Step 1: L-Tyrosine <=> 3-(4-Hydroxyphenyl)pyruvate. L-Tyrosine + 2-Oxoglutarate <=> 3-(4-Hydroxyphenyl)pyruvate + L-Glutamate (R00734, EC 2.6.1.1). Catalysed by aspartate aminotransferase, cytoplasmic: GSTEN00003870G001, GSTEN00010691G001; aspartate aminotransferase, mitochondrial: GSTEN00017680G001. Alternatively: L-Tyrosine + H2O + Oxygen <=> 3-(4-Hydroxyphenyl)pyruvate + Ammonia + Hydrogen peroxide (R00729, EC 1.4.3.2). Catalysed by L-amino-acid oxidase: GSTEN00004026G001, GSTEN00026846G001.
Step 2: 3-(4-Hydroxyphenyl)pyruvate <=> Homogentisate. 3-(4-Hydroxyphenyl)pyruvate + Oxygen <=> Homogentisate + CO2 (R02521, EC 1.13.11.27). Catalysed by 4-hydroxyphenylpyruvate dioxygenase: GSTEN00016271G001.
Step 3: Homogentisate <=> 4-Maleylacetoacetate. Homogentisate + Oxygen <=> 4-Maleylacetoacetate (R02519, EC 1.13.11.5). Catalysed by homogentisate 1,2-dioxygenase: GSTEN00015516G001.
Step 4: 4-Maleylacetoacetate <=> 4-Fumarylacetoacetate (R03181, EC 5.2.1.2). Catalysed by maleylacetoacetate isomerase: GSTEN00032300G001.
Step 5: 4-Fumarylacetoacetate <=> Acetoacetate + Fumarate. Reaction R01364.

[NAD biosynthesis, aspartate => quinolinate => NAD (module M00115, partly present)]
Step 1: L-Aspartate <=> Iminoaspartate. L-Aspartate + NAD+ <=> Iminoaspartate + NADH + H+ (R07410, EC 1.4.1.21). Catalysed by aspartate dehydrogenase: GSTEN00038381G001. Alternatively: L-Aspartate + NADP+ <=> Iminoaspartate + NADPH + H+ (R07407, EC 1.4.1.21). Catalysed by aspartate dehydrogenase: GSTEN00038381G001.
Step 2: Iminoaspartate <=> Quinolinate. Reaction R04292.
Step 3: Quinolinate <=> Nicotinate D-ribonucleotide. Reaction R03348 (GSTEN00032500G001), as in step 7 of module M00912.
Step 4: Nicotinate D-ribonucleotide <=> Deamino-NAD+. Reaction R03005 (GSTEN00005577G001, GSTEN00020939G001, GSTEN00028236G001), as in step 8 of module M00912.
Step 5: Deamino-NAD+ <=> NAD+. Reaction R00257 (GSTEN00005152G001), as in step 9 of module M00912.

[Pyrimidine deoxyribonucleotide biosynthesis, UDP => dTTP (module M00938, partly present)]
Step 1: UDP <=> dUDP. Reaction R02018 (GSTEN00014797G001, GSTEN00022159G001, GSTEN00000721G001, GSTEN00003453G001, GSTEN00003455G001, GSTEN00003458G001, GSTEN00012923G001), as in step 7 of module M00053.
Step 2: dUDP <=> dUTP. Reaction R02331 (GSTEN00002334G001, GSTEN00004660G001, GSTEN00021805G001, GSTEN00025766G001, GSTEN00025768G001, GSTEN00030305G001, GSTEN00035067G001), as in step 8 of module M00053.
Step 3: dUTP <=> dUMP. dUTP + H2O <=> dUMP + Diphosphate (R02100, EC 3.6.1.23). Catalysed by dUTP diphosphatase: GSTEN00018078G001.
Step 4: dUMP <=> dTMP. Reaction R02101 or R06613.
Step 5: dTMP <=> dTDP. ATP + dTMP <=> ADP + dTDP (R02094, EC 2.7.4.9). Catalysed by dTMP kinase: GSTEN00004882G001.
Step 6: dTDP <=> dTTP. ATP + dTDP <=> ADP + dTTP (R02093, EC 2.7.4.6). Catalysed by nucleoside-diphosphate kinase: GSTEN00002334G001, GSTEN00004660G001, GSTEN00021805G001, GSTEN00025766G001, GSTEN00025768G001, GSTEN00030305G001, GSTEN00035067G001.

[C19/C18-Steroid hormone biosynthesis, pregnenolone => androstenedione => estrone (module M00110, partly present)]
Step 1: Pregnenolone <=> 17alpha-Hydroxypregnenolone. Reaction R03783.
Step 2: 17alpha-Hydroxypregnenolone <=> Dehydroepiandrosterone. Reaction R08517.
Step 3: Dehydroepiandrosterone <=> Androstenedione. Dehydroepiandrosterone + NAD+ <=> Androstenedione + NADH + H+ (R01837, EC 1.1.1.145, 5.3.3.1). Catalysed by 3beta-hydroxy-Delta5-steroid dehydrogenase / steroid Delta-isomerase: GSTEN00029150G001.
Step 4: Androstenedione <=> 19-Hydroxyandrost-4-ene-3,17-dione. Androstenedione + [Reduced NADPH---hemoprotein reductase] + Oxygen <=> 19-Hydroxyandrost-4-ene-3,17-dione + [Oxidized NADPH---hemoprotein reductase] + H2O (R01840, EC 1.14.14.14). Catalysed by aromatase: GSTEN00018058G001, GSTEN00025591G001.
Step 5: 19-Hydroxyandrost-4-ene-3,17-dione <=> 19-Oxoandrost-4-ene-3,17-dione. 19-Hydroxyandrost-4-ene-3,17-dione + [Reduced NADPH---hemoprotein reductase] + Oxygen <=> 19-Oxoandrost-4-ene-3,17-dione + [Oxidized NADPH---hemoprotein reductase] + 2 H2O (R04759, EC 1.14.14.14). Catalysed by aromatase: GSTEN00018058G001, GSTEN00025591G001.
Step 6: 19-Oxoandrost-4-ene-3,17-dione <=> Estrone. 19-Oxoandrost-4-ene-3,17-dione + Oxygen + [Reduced NADPH---hemoprotein reductase] <=> Estrone + Formate + [Oxidized NADPH---hemoprotein reductase] + H2O (R02351, EC 1.14.14.14). Catalysed by aromatase: GSTEN00018058G001, GSTEN00025591G001.

[O-glycan biosynthesis, mucin type core (module M00056, partly present)]
Step 1: [Protein]-L-serine + UDP-N-acetyl-D-galactosamine <=> Tn antigen. UDP-N-acetyl-D-galactosamine + [Protein]-L-serine <=> UDP + Tn antigen (R05907, EC 2.4.1.41). Catalysed by polypeptide N-acetylgalactosaminyltransferase: GSTEN00004825G001, GSTEN00011758G001, GSTEN00014605G001, GSTEN00014611G001, GSTEN00016744G001, GSTEN00017778G001, GSTEN00019925G001, GSTEN00025313G001, GSTEN00028123G001, GSTEN00030548G001, GSTEN00030560G001, GSTEN00030592G001, GSTEN00031049G001, GSTEN00031523G001, GSTEN00031524G001, GSTEN00032812G001, GSTEN00032948G001, GSTEN00034043G001, GSTEN00035171G001.
Step 2: Tn antigen <=> Thomsen-Friedenreich antigen. UDP-D-galactose + Tn antigen <=> UDP + Thomsen-Friedenreich antigen (R05908, EC 2.4.1.122). Catalysed by glycoprotein-N-acetylgalactosamine 3-beta-galactosyltransferase: GSTEN00028097G001, GSTEN00033696G001.
Step 3: Thomsen-Friedenreich antigen <=> (Gal)1 (GalNAc)1 (GlcNAc)1 (Ser/Thr)1. UDP-N-acetyl-D-glucosamine + Thomsen-Friedenreich antigen <=> UDP + G00025 (R05912, EC 2.4.1.102). Catalysed by beta-1,3-galactosyl-O-glycosyl-glycoprotein beta-1,6-N-acetylglucosaminyltransferase: GSTEN00029414G001; beta-1,6-N-acetylglucosaminyltransferase 4: GSTEN00012918G001.
Step 4: From the product of step 1: Tn antigen <=> (GalNAc)1 (GlcNAc)1 (Ser/Thr)1. Reaction R05909.
Step 5: (GalNAc)1 (GlcNAc)1 (Ser/Thr)1 <=> (GalNAc)1 (GlcNAc)2 (Ser/Thr)1. Reaction R05915.
Step 6: From the product of step 1: Tn antigen <=> (GalNAc)1 (GlcNAc)1 (Ser/Thr)1. UDP-N-acetyl-D-glucosamine + Tn antigen <=> UDP + G00031 (R05910, EC 2.4.1.102). Catalysed by beta-1,3-galactosyl-O-glycosyl-glycoprotein beta-1,6-N-acetylglucosaminyltransferase: GSTEN00029414G001.

[Fatty acid biosynthesis, initiation (module M00082, partly present)]
Step 1: Acetyl-CoA <=> Malonyl-CoA. ATP + Acetyl-CoA + HCO3- <=> ADP + Orthophosphate + Malonyl-CoA (R00742, EC 6.4.1.2). Catalysed by acetyl-CoA carboxylase / biotin carboxylase 2: GSTEN00029540G001.
Step 2: Malonyl-CoA <=> Malonyl-[acyl-carrier protein]. Malonyl-CoA + Acyl-carrier protein <=> CoA + Malonyl-[acyl-carrier protein] (R01626, EC 2.3.1.39, 2.3.1.85). Catalysed by [acyl-carrier-protein] S-malonyltransferase: GSTEN00021556G001; fatty acid synthase, animal type: GSTEN00010858G001.
Step 3: From the substrate of step 1: Acetyl-CoA <=> Acetyl-[acyl-carrier protein]. Acetyl-CoA + Acyl-carrier protein <=> CoA + Acetyl-[acyl-carrier protein] (R01624, EC 2.3.1.85). Catalysed by fatty acid synthase, animal type: GSTEN00010858G001.
Step 4: Acetyl-[acyl-carrier protein] + Malonyl-[acyl-carrier protein] <=> Acetoacetyl-[acp]. Reaction R04355 (GSTEN00010858G001, GSTEN00033705G001), as in step 1 of module M00083.

[C19-Steroid hormone biosynthesis (androgen backdoor pathway), pregnenolone => androsterone => dihydrotestosterone (module M00977, partly present)]
Step 1: Pregnenolone <=> 17alpha-Hydroxypregnenolone. Reaction R03783.
Step 2: 17alpha-Hydroxypregnenolone <=> 17alpha-Hydroxyprogesterone. 17alpha-Hydroxypregnenolone + NAD+ <=> 17alpha-Hydroxyprogesterone + NADH + H+ (R03327, EC 1.1.1.145, 5.3.3.1). Catalysed by 3beta-hydroxy-Delta5-steroid dehydrogenase / steroid Delta-isomerase: GSTEN00029150G001.
Step 3: 17alpha-Hydroxyprogesterone <=> 5alpha-Pregnan-17alpha-ol-3,20-dione. 5alpha-Pregnan-17alpha-ol-3,20-dione + NADP+ <=> 17alpha-Hydroxyprogesterone + NADPH + H+ (R13215, EC 1.3.1.22). Catalysed by 3-oxo-5-alpha-steroid 4-dehydrogenase 1: GSTEN00017584G001.
Step 4: 5alpha-Pregnan-17alpha-ol-3,20-dione <=> 5alpha-Pregnane-3alpha,17alpha-diol-20-one. Reaction R13216 or R13217.
Step 5: 5alpha-Pregnane-3alpha,17alpha-diol-20-one <=> Androsterone. Reaction R13218.
Step 6: Androsterone <=> Androstan-3alpha,17beta-diol. Androsterone + NADPH + H+ <=> Androstan-3alpha,17beta-diol + NADP+ (R13219, EC 1.1.1.64). Catalysed by testosterone 17beta-dehydrogenase (NADP+): GSTEN00008855G001.
Step 7: Androstan-3alpha,17beta-diol <=> Dihydrotestosterone. Androstan-3alpha,17beta-diol + NAD+ <=> Dihydrotestosterone + NADH + H+ (R04330, EC 1.1.1.-). Catalysed by 11-cis-retinol dehydrogenase / 3alpha-hydroxysteroid dehydrogenase: GSTEN00037625G001.

[C19-Steroid hormone biosynthesis, pregnenolone => testosterone => dihydrotestosterone (module M00976, partly present)]
Step 1: Pregnenolone <=> 17alpha-Hydroxypregnenolone. Reaction R03783.
Step 2: 17alpha-Hydroxypregnenolone <=> Dehydroepiandrosterone. Reaction R08517.
Step 3: Dehydroepiandrosterone <=> Androstenedione. Reaction R01837 (GSTEN00029150G001), as in step 3 of module M00110.
Step 4: Androstenedione <=> Testosterone. Testosterone + NAD+ <=> Androstenedione + NADH + H+ (R01836, EC 1.1.1.239). Catalysed by 17beta-estradiol 17-dehydrogenase / 3alpha(17beta)-hydroxysteroid dehydrogenase (NAD+) / 3-oxoacyl-[acyl-carrier protein] reductase alpha subunit: GSTEN00033718G001. Alternatively: Testosterone + NADP+ <=> Androstenedione + NADPH + H+ (R01838, EC 1.1.1.64). Catalysed by testosterone 17beta-dehydrogenase (NADP+): GSTEN00008855G001.
Step 5: Testosterone <=> Dihydrotestosterone. Dihydrotestosterone + NADP+ <=> Testosterone + NADPH + H+ (R02497, EC 1.3.1.22). Catalysed by 3-oxo-5-alpha-steroid 4-dehydrogenase 1: GSTEN00017584G001; 3-oxo-5-alpha-steroid 4-dehydrogenase 2: GSTEN00030853G001; 3-oxo-5-alpha-steroid 4-dehydrogenase 3 / polyprenol reductase: GSTEN00032760G001.

[Inositol phosphate metabolism, Ins(1,3,4,5)P4 => Ins(1,3,4)P3 => myo-inositol (module M00131, partly present)]
Step 1: 1D-myo-Inositol 1,3,4,5-tetrakisphosphate <=> 1D-myo-Inositol 1,3,4-trisphosphate. 1D-myo-Inositol 1,3,4,5-tetrakisphosphate + H2O <=> 1D-myo-Inositol 1,3,4-trisphosphate + Orthophosphate (R03430, EC 3.1.3.56). Catalysed by inositol polyphosphate 5-phosphatase INPP5A: GSTEN00011931G001, GSTEN00031711G001; inositol polyphosphate 5-phosphatase INPP5J/K: GSTEN00017320G001, GSTEN00018951G001, GSTEN00026707G001.
Step 2: 1D-myo-Inositol 1,3,4-trisphosphate <=> D-myo-Inositol 3,4-bisphosphate. 1D-myo-Inositol 1,3,4-trisphosphate + H2O <=> D-myo-Inositol 3,4-bisphosphate + Orthophosphate (R03427, EC 3.1.3.57). Catalysed by inositol polyphosphate 1-phosphatase: GSTEN00013621G001.
Step 3: D-myo-Inositol 3,4-bisphosphate <=> 1D-myo-Inositol 3-phosphate. Reaction R04372.
Step 4: 1D-myo-Inositol 3-phosphate <=> myo-Inositol. 1D-myo-Inositol 3-phosphate + H2O <=> myo-Inositol + Orthophosphate (R01187, EC 3.1.3.25). Catalysed by myo-inositol-1(or 4)-monophosphatase: GSTEN00004507G001, GSTEN00025537G001, GSTEN00025538G001.

[Glycosaminoglycan biosynthesis, linkage tetrasaccharide (module M00057, partly present)]
Step 1: [Protein]-L-serine <=> (Xyl)1 (Ser)1. UDP-D-xylose + [Protein]-L-serine <=> UDP + G00154 (R05925, EC 2.4.2.26). Catalysed by protein xylosyltransferase: GSTEN00012377G001, GSTEN00021289G001, GSTEN00021820G001, GSTEN00022671G001.
Step 2: (Xyl)1 (Ser)1 <=> (Gal)1 (Xyl)1 (Ser)1. UDP-D-galactose + G00154 <=> UDP + G00155 (R05926, EC 2.4.1.133). Catalysed by xylosylprotein 4-beta-galactosyltransferase: GSTEN00024284G001.
Step 3: (Gal)1 (Xyl)1 (Ser)1 <=> (Gal)2 (Xyl)1 (Ser)1. Reaction R05927.
Step 4: (Gal)2 (Xyl)1 (Ser)1 <=> (Gal)2 (GlcA)1 (Xyl)1 (Ser)1. UDP-D-glucuronate + G00156 <=> UDP + G00157 (R05928, EC 2.4.1.135). Catalysed by galactosylgalactosylxylosylprotein 3-beta-glucuronosyltransferase 3: GSTEN00025864G001.

[Melatonin biosynthesis, animals, tryptophan => serotonin => melatonin (module M00037, partly present)]
Step 1: L-Tryptophan <=> 5-Hydroxy-L-tryptophan. Tetrahydrobiopterin + L-Tryptophan + Oxygen <=> 5-Hydroxy-L-tryptophan + Dihydrobiopterin + H2O (R01814, EC 1.14.16.4). Catalysed by tryptophan 5-monooxygenase: GSTEN00006938G001.
Step 2: 5-Hydroxy-L-tryptophan <=> Serotonin. Reaction R02701.
Step 3: Serotonin <=> N-Acetylserotonin. Acetyl-CoA + Serotonin <=> CoA + N-Acetylserotonin (R02911, EC 2.3.1.87). Catalysed by arylalkylamine N-acetyltransferase: GSTEN00007250G001, GSTEN00010408G001, GSTEN00032513G001.
Step 4: N-Acetylserotonin <=> Melatonin. S-Adenosyl-L-methionine + N-Acetylserotonin <=> S-Adenosyl-L-homocysteine + Melatonin (R03130, EC 2.1.1.4). Catalysed by acetylserotonin O-methyltransferase: GSTEN00023328G001, GSTEN00030451G001.

[Catecholamine biosynthesis, tyrosine => dopamine => noradrenaline => adrenaline (module M00042, partly present)]
Step 1: L-Tyrosine <=> 3,4-Dihydroxy-L-phenylalanine. L-Tyrosine + Oxygen <=> 3,4-Dihydroxy-L-phenylalanine + H2O (R00731, EC 1.14.18.1). Catalysed by tyrosinase: GSTEN00010318G001, GSTEN00018906G001. Alternatively: Tetrahydrobiopterin + L-Tyrosine + Oxygen <=> 3,4-Dihydroxy-L-phenylalanine + Dihydrobiopterin + H2O (R01815, EC 1.14.16.2). Catalysed by tyrosine 3-monooxygenase: GSTEN00019792G001, GSTEN00023797G001.
Step 2: 3,4-Dihydroxy-L-phenylalanine <=> Dopamine. Reaction R02080.
Step 3: Dopamine <=> L-Noradrenaline. Dopamine + 2 Ascorbate + Oxygen <=> L-Noradrenaline + 2 Monodehydroascorbate + H2O (R02535, EC 1.14.17.1). Catalysed by dopamine beta-monooxygenase: GSTEN00024729G001.
Step 4: L-Noradrenaline <=> L-Adrenaline. Reaction R02533.

[Dermatan sulfate degradation (module M00076, partly present)]
Step 1: Dermatan sulfate <=> (GalNAc)2 (GlcA)1 (LIdoA)1 (S)3. Reaction R07820.
Step 2: (GalNAc)2 (GlcA)1 (LIdoA)1 (S)3 <=> (GalNAc)2 (GlcA)1 (LIdoA)1 (S)2. G13041 + H2O <=> G13042 + Sulfate (R07821, EC 3.1.6.13). Catalysed by iduronate 2-sulfatase: GSTEN00010710G001.
Step 3: (GalNAc)2 (GlcA)1 (LIdoA)1 (S)2 <=> (GalNAc)2 (GlcA)1 (S)2. G13042 + H2O <=> G12336 + L-Iduronic acid (R07822, EC 3.2.1.76). Catalysed by L-iduronidase: GSTEN00034903G001.
Step 4: (GalNAc)2 (GlcA)1 (S)2 <=> (GalNAc)2 (GlcA)1 (S)1. Reaction R07823.
Step 5: (GalNAc)2 (GlcA)1 (S)1 <=> DWA-2. G13043 + H2O <=> DWA-2 + N-Acetylgalactosamine (R07824, EC 3.2.1.35). Catalysed by hyaluronoglucosaminidase: GSTEN00003306G001, GSTEN00008974G001, GSTEN00019698G001, GSTEN00022608G001, GSTEN00027406G001, GSTEN00027520G001, GSTEN00027522G001.

[Betaine degradation, bacteria, betaine => pyruvate (module M00975, partly present)]
Step 1: Betaine <=> N,N-Dimethylglycine. Reaction R13016.
Step 2: N,N-Dimethylglycine <=> Sarcosine. Reaction R01564 or R01565 or R13028.
Step 3: Sarcosine <=> Glycine. Sarcosine + H2O + Oxygen <=> Glycine + Formaldehyde + Hydrogen peroxide (R00610, EC 1.5.3.1). Catalysed by sarcosine oxidase / L-pipecolate oxidase: GSTEN00008761G001.
Step 4: Glycine <=> L-Serine. Reaction R00945 (GSTEN00011893G001, GSTEN00013555G001, GSTEN00022562G001), as in step 1 of module M00141.
Step 5: L-Serine <=> Pyruvate. L-Serine <=> Pyruvate + Ammonia (R00220, EC 4.3.1.17, 4.3.1.19). Catalysed by threonine dehydratase: GSTEN00031719G001; L-serine/L-threonine ammonia-lyase: GSTEN00004477G001, GSTEN00006485G001.

[C21-Steroid hormone biosynthesis, progesterone => cortisol/cortisone (module M00109, partly present)]
Step 1: Progesterone <=> 17alpha-Hydroxyprogesterone. Reaction R02211.
Step 2: 17alpha-Hydroxyprogesterone <=> 11-Deoxycortisol. Reaction R03326.
Step 3: 11-Deoxycortisol <=> Cortisol. 11-Deoxycortisol + 2 Reduced ferredoxin + Oxygen + 2 H+ <=> Cortisol + 2 Oxidized ferredoxin + H2O (R02843, EC 1.14.15.4). Catalysed by steroid 11beta-monooxygenase: GSTEN00015374G001.
Step 4: Cortisol <=> Cortisone. Cortisol + NADP+ <=> Cortisone + NADPH + H+ (R02836, EC 1.1.1.146). Catalysed by corticosteroid 11-beta-dehydrogenase isozyme 1: GSTEN00020116G001.

[Glutathione biosynthesis, glutamate => glutathione (module M00118, partly present)]
Step 1: L-Glutamate <=> gamma-L-Glutamyl-L-cysteine. ATP + L-Glutamate + L-Cysteine <=> ADP + Orthophosphate + gamma-L-Glutamyl-L-cysteine (R00894, EC 6.3.2.2). Catalysed by glutamate---cysteine ligase catalytic subunit: GSTEN00030675G001.
Step 2: gamma-L-Glutamyl-L-cysteine <=> Glutathione. ATP + gamma-L-Glutamyl-L-cysteine + Glycine <=> ADP + Orthophosphate + Glutathione (R00497, EC 6.3.2.3). Catalysed by glutathione synthase: GSTEN00006352G001.

[Conjugated bile acid biosynthesis, cholate => taurocholate/glycocholate (module M00106, partly present)]
Step 1: Cholic acid <=> Choloyl-CoA. Reaction R02794.
Step 2: Choloyl-CoA <=> Taurocholate. Choloyl-CoA + Taurine <=> CoA + Taurocholate (R03720, EC 2.3.1.65). Catalysed by bile acid-CoA:amino acid N-acyltransferase: GSTEN00014025G001, GSTEN00019694G001.
Step 3: From the product of step 1: Choloyl-CoA <=> Glycocholate. Choloyl-CoA + Glycine <=> CoA + Glycocholate (R03718, EC 2.3.1.65). Catalysed by bile acid-CoA:amino acid N-acyltransferase: GSTEN00014025G001, GSTEN00019694G001.

[Propanoyl-CoA metabolism, propanoyl-CoA => succinyl-CoA (module M00741, partly present)]
Step 1: Propanoyl-CoA <=> (S)-Methylmalonyl-CoA. ATP + Propanoyl-CoA + HCO3- <=> ADP + Orthophosphate + (S)-Methylmalonyl-CoA (R01859, EC 6.4.1.3). Catalysed by propionyl-CoA carboxylase alpha subunit: GSTEN00013750G001; propionyl-CoA carboxylase beta subunit: GSTEN00012729G001.
Step 2: (S)-Methylmalonyl-CoA <=> (R)-Methylmalonyl-CoA. Reaction R02765.
Step 3: (R)-Methylmalonyl-CoA <=> Succinyl-CoA (R00833, EC 5.4.99.2). Catalysed by methylmalonyl-CoA mutase: GSTEN00018379G001.

[Glycosphingolipid biosynthesis, ganglio series, LacCer => GT3 (module M00069, partly present)]
Step 1: Lactosylceramide <=> GM3. Reaction R05937.
Step 2: GM3 <=> GD3. CMP-N-acetylneuraminate + GM3 <=> CMP + GD3 (R05940, EC 2.4.3.8). Catalysed by alpha-N-acetylneuraminate alpha-2,8-sialyltransferase (sialyltransferase 8A): GSTEN00020858G001.
Step 3: GD3 <=> GT3. CMP-N-acetylneuraminate + GD3 <=> CMP + GT3 (R05947, EC 2.4.3.8). Catalysed by alpha-N-acetyl-neuraminate alpha-2,8-sialyltransferase (sialyltransferase 8E): GSTEN00012296G001; alpha-N-acetylneuraminate alpha-2,8-sialyltransferase (sialyltransferase 8A): GSTEN00020858G001.

[Phosphatidylethanolamine (PE) biosynthesis, PA => PS => PE (module M00093, partly present)]
Step 1: Phosphatidate <=> CDP-diacylglycerol. CTP + Phosphatidate <=> Diphosphate + CDP-diacylglycerol (R01799, EC 2.7.7.41). Catalysed by phosphatidate cytidylyltransferase: GSTEN00021566G001, GSTEN00028588G001.
Step 2: CDP-diacylglycerol <=> Phosphatidylserine. Reaction R01800.
Step 3: Phosphatidylserine <=> Phosphatidylethanolamine. Phosphatidylserine <=> Phosphatidylethanolamine + CO2 (R02055, EC 4.1.1.65). Catalysed by phosphatidylserine decarboxylase: GSTEN00024788G001.

[Betaine metabolism, animals, betaine => glycine (module M00974, partly present)]
Step 1: Betaine <=> N,N-Dimethylglycine. Betaine + L-Homocysteine <=> N,N-Dimethylglycine + L-Methionine (R02821, EC 2.1.1.5). Catalysed by betaine-homocysteine S-methyltransferase: GSTEN00030962G001.
Step 2: N,N-Dimethylglycine <=> Sarcosine. Reaction R01565.
Step 3: Sarcosine <=> Glycine. Sarcosine + Tetrahydrofolate + Electron-transferring flavoprotein <=> Glycine + 5,10-Methylenetetrahydrofolate + Reduced electron-transferring flavoprotein (R00611, EC 1.5.8.3). Catalysed by sarcosine dehydrogenase: GSTEN00024728G001.

[UDP-GlcA biosynthesis, myo-inositol => GlcA => UDP-GlcA (module M00994, partly present)]
Step 1: myo-Inositol <=> D-Glucuronate. myo-Inositol + Oxygen <=> D-Glucuronate + H2O (R01184, EC 1.13.99.1). Catalysed by inositol oxygenase: GSTEN00035566G001.
Step 2: D-Glucuronate <=> D-Glucuronate 1-phosphate. ATP + D-Glucuronate <=> ADP + D-Glucuronate 1-phosphate (R01476, EC 2.7.1.43). Catalysed by glucuronokinase: GSTEN00006748G001, GSTEN00026828G001.
Step 3: D-Glucuronate 1-phosphate <=> UDP-glucuronate. Reaction R01381.

[GDP-Man biosynthesis, Man => GDP-Man (module M01015, partly present)]
Step 1: D-Mannose <=> D-Mannose 6-phosphate. ATP + D-Mannose <=> ADP + D-Mannose 6-phosphate (R01326, EC 2.7.1.1). Catalysed by hexokinase: GSTEN00004899G001, GSTEN00025792G001, GSTEN00025793G001, GSTEN00031116G001.
Step 2: D-Mannose 6-phosphate <=> D-Mannose 1-phosphate. Reaction R01818.
Step 3: D-Mannose 1-phosphate <=> GDP-mannose. GTP + D-Mannose 1-phosphate <=> Diphosphate + GDP-mannose (R00885, EC 2.7.7.13). Catalysed by mannose-1-phosphate guanylyltransferase: GSTEN00001347G001, GSTEN00020764G001, GSTEN00032478G001.

[Further reactions]
  Obtusifoliol <=> 4alpha-Methyl-5alpha-ergosta-8,14,24(28)-trien-3beta-ol. Obtusifoliol + 3 [Reduced NADPH---hemoprotein reductase] + 3 Oxygen <=> 4alpha-Methyl-5alpha-ergosta-8,14,24(28)-trien-3beta-ol + Formate + 3 [Oxidized NADPH---hemoprotein reductase] + 4 H2O (R05731, EC 1.14.14.154). Catalysed by sterol 14alpha-demethylase: GSTEN00032544G001.
  4alpha-Methyl-5alpha-ergosta-8,14,24(28)-trien-3beta-ol <=> 4alpha-Methylfecosterol. 4alpha-Methyl-5alpha-ergosta-8,14,24(28)-trien-3beta-ol + NADPH + H+ <=> 4alpha-Methylfecosterol + NADP+ (R07483, EC 1.3.1.70). Catalysed by Delta14-sterol reductase: GSTEN00006711G001, GSTEN00020397G001.
  Delta7-Avenasterol <=> 5-Dehydroavenasterol. Delta7-Avenasterol + 2 Ferrocytochrome b5 + Oxygen + 2 H+ <=> 5-Dehydroavenasterol + 2 Ferricytochrome b5 + 2 H2O (R07486, EC 1.14.19.20). Catalysed by Delta7-sterol 5-desaturase: GSTEN00004803G001.
  5-Dehydroavenasterol <=> Isofucosterol (R07487, EC 1.3.1.21). Catalysed by 7-dehydrocholesterol reductase: GSTEN00019198G001, GSTEN00019199G001.
  Isofucosterol <=> beta-Sitosterol. Isofucosterol + NADPH + H+ <=> beta-Sitosterol + NADP+ (R07488, EC 1.3.1.-). Catalysed by Delta24-sterol reductase: GSTEN00032709G001.
  Episterol <=> 5-Dehydroepisterol. Episterol + 2 Ferrocytochrome b5 + Oxygen + 2 H+ <=> 5-Dehydroepisterol + 2 Ferricytochrome b5 + 2 H2O (R07491, EC 1.14.19.20). Catalysed by Delta7-sterol 5-desaturase: GSTEN00004803G001.
  5-Dehydroepisterol <=> 24-Methylenecholesterol (R07492, EC 1.3.1.21). Catalysed by 7-dehydrocholesterol reductase: GSTEN00019198G001, GSTEN00019199G001.
  24-Methylenecholesterol <=> Campesterol. 24-Methylenecholesterol + NADPH + H+ <=> Campesterol + NADP+ (R07493, EC 1.3.1.-). Catalysed by Delta24-sterol reductase: GSTEN00032709G001.
  (3S)-Citramalyl-CoA <=> Acetyl-CoA + Pyruvate (R00237, EC 4.1.3.25). Catalysed by (S)-citramalyl-CoA lyase: GSTEN00027917G001.
  OPC8-CoA <=> trans-2-Enoyl-OPC8-CoA. OPC8-CoA + FAD <=> trans-2-Enoyl-OPC8-CoA + FADH2 (R07888, EC 1.3.3.6). Catalysed by acyl-CoA oxidase: GSTEN00006680G001, GSTEN00032511G001.
  OPC6-CoA <=> trans-2-Enoyl-OPC6-CoA. OPC6-CoA + FAD <=> trans-2-Enoyl-OPC6-CoA + FADH2 (R07892, EC 1.3.3.6). Catalysed by acyl-CoA oxidase: GSTEN00006680G001, GSTEN00032511G001.
  OPC4-CoA <=> trans-2-Enoyl-OPC4-CoA. OPC4-CoA + FAD <=> trans-2-Enoyl-OPC4-CoA + FADH2 (R07896, EC 1.3.3.6). Catalysed by acyl-CoA oxidase: GSTEN00006680G001, GSTEN00032511G001.
  Pyruvate <=> Oxaloacetate. ATP + Pyruvate + HCO3- <=> ADP + Orthophosphate + Oxaloacetate (R00344, EC 6.4.1.1). Catalysed by pyruvate carboxylase: GSTEN00024385G001.
  Citrate <=> Acetyl-CoA. ATP + Citrate + CoA <=> ADP + Orthophosphate + Acetyl-CoA + Oxaloacetate (R00352, EC 2.3.3.8). Catalysed by ATP citrate (pro-S)-lyase: GSTEN00001155G001, GSTEN00012625G001, GSTEN00012926G001, GSTEN00012949G001, GSTEN00013067G001.
  2-Oxoglutarate <=> L-Glutamate. L-Glutamate + NADP+ + H2O <=> 2-Oxoglutarate + Ammonia + NADPH + H+ (R00248, EC 1.4.1.3). Catalysed by glutamate dehydrogenase (NAD(P)+): GSTEN00009556G001, GSTEN00024997G001.
  D-Erythrose 4-phosphate + Glycerone phosphate <=> Sedoheptulose 1,7-bisphosphate. Sedoheptulose 1,7-bisphosphate <=> Glycerone phosphate + D-Erythrose 4-phosphate (R01829, EC 4.1.2.13). Catalysed by fructose-bisphosphate aldolase, class I: GSTEN00000068G001, GSTEN00018960G001, GSTEN00026570G001, GSTEN00028308G001, GSTEN00030103G001.
  3-Methyl-2-oxobutanoic acid <=> L-Valine. L-Valine + 2-Oxoglutarate <=> 3-Methyl-2-oxobutanoic acid + L-Glutamate (R01214, EC 2.6.1.42). Catalysed by branched-chain amino acid aminotransferase: GSTEN00013301G001.
  (S)-3-Methyl-2-oxopentanoic acid <=> L-Isoleucine. L-Isoleucine + 2-Oxoglutarate <=> (S)-3-Methyl-2-oxopentanoic acid + L-Glutamate (R02199, EC 2.6.1.42). Catalysed by branched-chain amino acid aminotransferase: GSTEN00013301G001.
  D-Glycerate <=> 2-Phospho-D-glycerate. D-Glycerate + ATP <=> 2-Phospho-D-glycerate + ADP (R08572, EC 2.7.1.165). Catalysed by glycerate 2-kinase: GSTEN00027533G001.
  L-Glutamate <=> L-Glutamyl-tRNA(Glu). tRNA(Glu) + L-Glutamate + ATP <=> L-Glutamyl-tRNA(Glu) + Diphosphate + AMP (R05578, EC 6.1.1.17). Catalysed by glutamyl-tRNA synthetase: GSTEN00015708G001; bifunctional glutamyl/prolyl-tRNA synthetase: GSTEN00022371G001.
  Malonyl-[acp] methyl ester <=> 3-Ketoglutaryl-[acp] methyl ester. Malonyl-[acp] methyl ester + Malonyl-[acyl-carrier protein] <=> 3-Ketoglutaryl-[acp] methyl ester + CO2 + Acyl-carrier protein (R10115, EC 2.3.1.179). Catalysed by 3-oxoacyl-[acyl-carrier-protein] synthase II: GSTEN00033705G001.
  Glutaryl-[acp] methyl ester <=> 3-Ketopimeloyl-[acp] methyl ester. Glutaryl-[acp] methyl ester + Malonyl-[acyl-carrier protein] <=> 3-Ketopimeloyl-[acp] methyl ester + CO2 + Acyl-carrier protein (R10119, EC 2.3.1.179). Catalysed by 3-oxoacyl-[acyl-carrier-protein] synthase II: GSTEN00033705G001.
  Dodecanoyl-[acyl-carrier protein] <=> Dodecanoic acid. Dodecanoyl-[acyl-carrier protein] + H2O <=> Acyl-carrier protein + Dodecanoic acid (R04014, EC 3.1.2.21). Catalysed by medium-chain acyl-[acyl-carrier-protein] hydrolase: GSTEN00003671G001.
  Uridine <=> alpha-D-Ribose 1-phosphate. Uridine + Orthophosphate <=> Uracil + alpha-D-Ribose 1-phosphate (R01876, EC 2.4.2.3). Catalysed by uridine phosphorylase: GSTEN00000958G001, GSTEN00030565G001, GSTEN00034076G001.
  Riboflavin <=> FMN. ATP + Riboflavin <=> ADP + FMN (R00549, EC 2.7.1.26). Catalysed by riboflavin kinase: GSTEN00029415G001.
  FMN <=> FAD. ATP + FMN <=> Diphosphate + FAD (R00161, EC 2.7.7.2). Catalysed by FAD synthetase: GSTEN00033959G001.
  1-Phosphatidyl-D-myo-inositol <=> (GlcNAc)1 (Ino-P)1. UDP-N-acetyl-D-glucosamine + 1-Phosphatidyl-D-myo-inositol <=> UDP + G00143 (R05916, EC 2.4.1.198). Catalysed by phosphatidylinositol N-acetylglucosaminyltransferase subunit A: GSTEN00025990G001.
  (GlcN)1 (Ino-P)1 <=> (GlcN)1 (Ino(acyl)-P)1. G00144 + Palmitoyl-CoA <=> G00145 + CoA (R05918, EC 2.3.-.-). Catalysed by glucosaminylphosphatidylinositol acyltransferase: GSTEN00016279G001.
  (GlcN)1 (Ino(acyl)-P)1 <=> (GlcN)1 (Ino(acyl)-P)1 (Man)1. Dolichyl phosphate D-mannose + G00145 <=> Dolichyl phosphate + G00146 (R05919, EC 2.4.1.-). Catalysed by GPI mannosyltransferase 1 subunit M: GSTEN00016648G001; GPI mannosyltransferase 1 subunit X: GSTEN00032716G001.
  (GlcN)1 (Ino(acyl)-P)1 (Man)3 (EtN)1 (P)1 <=> (GlcN)1 (Ino(acyl)-P)1 (Man)3 (EtN)2 (P)2. Phosphatidylethanolamine + G00149 <=> 1,2-Diacyl-sn-glycerol + G13044 (R08107, EC 2.7.-.-). Catalysed by GPI ethanolamine phosphate transferase 2/3 subunit F: GSTEN00005537G001.
  (GlcN)1 (Ino(acyl)-P)1 (Man)3 (EtN)2 (P)2 <=> (GlcN)1 (Ino(acyl)-P)1 (Man)3 (EtN)3 (P)3. Phosphatidylethanolamine + G13044 <=> 1,2-Diacyl-sn-glycerol + G13152 (R12702, EC 2.7.-.-). Catalysed by GPI ethanolamine phosphate transferase 2/3 subunit F: GSTEN00005537G001.
  5-Methoxy-2-methyl-3-(all-trans-polyprenyl)benzene-1,4-diol <=> 3-Demethylubiquinol. 5-Methoxy-2-methyl-3-(all-trans-polyprenyl)benzene-1,4-diol + Reduced acceptor + Oxygen <=> 3-Demethylubiquinol + Acceptor + H2O (R12067, EC 1.14.99.60). Catalysed by 3-demethoxyubiquinol 3-hydroxylase: GSTEN00022667G001.
  L-Cystathionine <=> L-Homocysteine. L-Cystathionine + H2O <=> L-Homocysteine + Ammonia + Pyruvate (R01286, EC 4.4.1.13). Catalysed by kynurenine---oxoglutarate transaminase / cysteine-S-conjugate beta-lyase / glutamine---phenylpyruvate transaminase: GSTEN00014385G001, GSTEN00025714G001.
  L-Homocysteine <=> L-Methionine. 5-Methyltetrahydrofolate + L-Homocysteine <=> Tetrahydrofolate + L-Methionine (R00946, EC 2.1.1.13). Catalysed by 5-methyltetrahydrofolate--homocysteine methyltransferase: GSTEN00010412G001, GSTEN00011776G001.
  Cob(II)yrinate a,c diamide <=> Adenosyl cobyrinate a,c diamide. 2 ATP + 2 Cob(II)yrinate a,c diamide + [Reduced NADPH---hemoprotein reductase] <=> 2 Triphosphate + 2 Adenosyl cobyrinate a,c diamide + [Oxidized NADPH---hemoprotein reductase] (R12184, EC 2.5.1.17). Catalysed by cob(I)alamin adenosyltransferase: GSTEN00029532G001.
  5-Carboxy-2-pentenoyl-CoA <=> (3S)-3-Hydroxyadipyl-CoA. 5-Carboxy-2-pentenoyl-CoA + H2O <=> (3S)-3-Hydroxyadipyl-CoA (R06942, EC 4.2.1.17). Catalysed by enoyl-CoA hydratase: GSTEN00016494G001; enoyl-CoA hydratase / 3-hydroxyacyl-CoA dehydrogenase / 3,2-trans-enoyl-CoA isomerase: GSTEN00030532G001; enoyl-CoA hydratase / long-chain 3-hydroxyacyl-CoA dehydrogenase: GSTEN00035720G001.
  (3S)-3-Hydroxyadipyl-CoA <=> 3-Oxoadipyl-CoA. (3S)-3-Hydroxyadipyl-CoA + NAD+ <=> 3-Oxoadipyl-CoA + NADH + H+ (R06941, EC 1.1.1.35). Catalysed by 3-hydroxyacyl-CoA dehydrogenase: GSTEN00033452G001; enoyl-CoA hydratase / 3-hydroxyacyl-CoA dehydrogenase / 3,2-trans-enoyl-CoA isomerase: GSTEN00030532G001.
  D-Fructose 6-phosphate <=> D-Mannose 6-phosphate. D-Mannose 6-phosphate <=> D-Fructose 6-phosphate (R00772, EC 5.3.1.8). Catalysed by mannose-6-phosphate isomerase: GSTEN00019688G001.
  Oxaloacetate <=> L-Aspartate. L-Aspartate + 2-Oxoglutarate <=> Oxaloacetate + L-Glutamate (R00355, EC 2.6.1.1). Catalysed by aspartate aminotransferase, cytoplasmic: GSTEN00003870G001, GSTEN00010691G001; aspartate aminotransferase, mitochondrial: GSTEN00017680G001.
  Pyruvate <=> L-Alanine. L-Alanine + 2-Oxoglutarate <=> Pyruvate + L-Glutamate (R00258, EC 2.6.1.2). Catalysed by alanine transaminase: GSTEN00015495G001, GSTEN00016209G001, GSTEN00027651G001.
